One subsystem of 1316413.3 (emmamglass/PATHGENN), a genome-scale metabolic model of Streptococcus salivarius: 9 reactions and 12 genes.
The model file names no subsystems; reactions are grouped by the subsystem or pathway that their identifiers have in BiGG, VMH, KEGG or MetaCyc, so a group may be only a fragment of its pathway.
Gene identifiers with a prefix, such as sagp:V193_04415, appear to be sequence matches in KEGG and can belong to other species.

1. 5'-deoxy-5-fluorocytidine aminohydrolase, EC 3.5.4.5
   5'-Deoxy-5-fluorocytidine + H2O + H+ <=> Doxifluridine + NH3  (cytosol)
   Genes: sagp:V193_04415 or strs:SSAL8618_06055 or sip:N597_01775

2. 5-fluorouridine:phosphate alpha-D-ribosyltransferase, EC 2.4.2.3
   5-FU + Ribose 1-phosphate => 5-Fluorouridine + Phosphate  (cytosol)
   Genes: psyt:DSAG12_03462

3. ATP:5-fluorouridine 5'-phosphotransferase, EC 2.7.1.48
   5-Fluorouridine + ATP <=> 5-Fluorouridine monophosphate + ADP + H+  (cytosol)
   Genes: lwa:SAMEA4504053_2051 or stj:SALIVA_0810

4. ATP:5-fluorodeoxyuridine 5'-phosphotransferase, EC 2.7.1.21
   Floxuridine + ATP <=> 5-Fluorodeoxyuridine monophosphate + ADP + H+  (cytosol)
   Genes: ssah:HSISS4_01124

5. 6-Methylthiopurine 5'-Monophosphate Ribonucleotide:Diphosphate Phospho-D-Ribosyltransferase, EC 2.4.2.8
   6-Methylmercaptopurine + PRPP <=> 6-Methylthioinosine-5'-monophosphate + PPi + H+  (cytosol)
   Genes: ssr:SALIVB_0012

6. 6-Thioinosine 5'-Monophosphate:Diphosphate Phospho-D-Ribosyltransferase, EC 2.4.2.8
   Mercaptopurine + PRPP <=> 6-Thioinosine 5'-monophosphate + PPi + H+  (cytosol)
   Genes: ssr:SALIVB_0012

7. 6-thioinosine 5'-monophosphate:NAD+ oxidoreductase, EC 1.1.1.205
   6-Thioinosine 5'-monophosphate + H2O + NAD <=> 6-Thioxanthine 5'-monophosphate + NADH + H+  (cytosol)
   Genes: mpl:Mpal_2060

8. 6-Thioxanthine 5'-Monophosphate:L-Glutamine Amido-Ligase (Amp-Forming), EC 6.3.5.2
   L-Glutamine + 6-Thioxanthine 5'-monophosphate + H2O + ATP <=> 6-Thioguanosine monophosphate + L-Glutamate + PPi + AMP + 3 H+  (cytosol)
   Genes: ssah:HSISS4_00876 or ssah:HSISS4_01051 or ssr:SALIVB_0915

9. 6-Thioguanosine Monophosphate:Diphosphate Phospho-D-Ribosyltransferase, EC 2.4.2.8
   Thioguanine + PRPP <=> PPi + H+ + 6-Thioguanosine monophosphate  (cytosol)
   Genes: ssr:SALIVB_0012

Genes: ssah:HSISS4_00876, ssah:HSISS4_01051, ssr:SALIVB_0915, sagp:V193_04415, strs:SSAL8618_06055, sip:N597_01775, lwa:SAMEA4504053_2051, stj:SALIVA_0810, psyt:DSAG12_03462, mpl:Mpal_2060, ssah:HSISS4_01124, ssr:SALIVB_0012

Subsystem: Drug metabolism - other enzymes